One subsystem of KBase model GCF_000276685.1, a genome-scale metabolic model of Taylorella equigenitalis ATCC 35865: 13 reactions and 12 genes.
The model file names no subsystems; reactions are grouped by the subsystem or pathway that their identifiers have in BiGG, VMH, KEGG or MetaCyc, so a group may be only a fragment of its pathway.

- NAD + Phosphate + Glyceraldehyde3-phosphate ⇌ NADH + H+ + 1,3-Bisphospho-D-glycerate in the cytosol. D-Glyceraldehyde-3-phosphate:NAD+ oxidoreductase(phosphorylating) (EC 1.2.1.12, 1.2.1.59), encoded by KUI_RS06675.
- ATP + 3-Phosphoglycerate ⇌ ADP + 1,3-Bisphospho-D-glycerate in the cytosol. ATP:3-phospho-D-glycerate 1-phosphotransferase (EC 2.7.2.3), encoded by KUI_RS06670.
- NAD + L-Lactate ⇌ NADH + Pyruvate + H+ in the cytosol. (S)-Lactate:NAD+ oxidoreductase (EC 1.1.1.27), encoded by KUI_RS03305.
- Pyruvate + TPP + H+ → CO2 + 2-Hydroxyethyl-ThPP in the cytosol. pyruvate:thiamin diphosphate acetaldehydetransferase (decarboxylating) (EC 1.2.4.1, 2.2.1.6, 4.1.1.1), encoded by (KUI_RS05910 and KUI_RS05905) or KUI_RS03870.
- Lipoamide + 2-Hydroxyethyl-ThPP ⇌ TPP + S-Acetyldihydrolipoamide in the cytosol. 2-(alpha-Hydroxyethyl)thiamine diphosphate:lipoamide (EC 1.2.4.1), encoded by KUI_RS03870.
- Acetyl-CoA + Dihydrolipoamide ⇌ CoA + S-Acetyldihydrolipoamide in the cytosol. acetyl-CoA:enzyme N6-(dihydrolipoyl)lysine S-acetyltransferase (EC 2.3.1.12), encoded by KUI_RS03875.
- Glyceraldehyde3-phosphate ⇌ Glycerone-phosphate in the cytosol. D-glyceraldehyde-3-phosphate aldose-ketose-isomerase (EC 5.3.1.1), encoded by KUI_RS02160.
- 2-Phospho-D-glycerate ⇌ 3-Phosphoglycerate in the cytosol. 2-Phospho-D-glycerate 2,3-phosphomutase (EC 5.4.2.1, 5.4.2.11, 5.4.2.12), encoded by KUI_RS00730.
- D-glucose-6-phosphate ⇌ beta-D-Glucose 6-phosphate in the cytosol. alpha-D-Glucose 6-phosphate ketol-isomerase (EC 5.1.3.15, 5.3.1.9), encoded by KUI_RS06260.
- beta-D-Glucose 6-phosphate ⇌ D-fructose-6-phosphate in the cytosol. beta-D-Glucose 6-phosphate ketol-isomerase (EC 5.3.1.9), encoded by KUI_RS06260.
- 2-Phospho-D-glycerate ⇌ H2O + Phosphoenolpyruvate in the cytosol. 2-phospho-D-glycerate hydro-lyase (phosphoenolpyruvate-forming) (EC 4.2.1.11), encoded by KUI_RS05015.
- ATP + CoA + Acetate ⇌ PPi + AMP + Acetyl-CoA + H+ in the cytosol. Acetate:CoA ligase (AMP-forming) (EC 6.2.1.1), encoded by KUI_RS02870.
- D-glucose-6-phosphate → Glucose-1-phosphate in the cytosol. alpha-D-Glucose 1-phosphate 1,6-phosphomutase (EC 5.4.2.2, 5.4.2.5), no gene assigned.

Subsystem: Glycolysis / Gluconeogenesis